One subsystem of Escherichia coli W3110 SEED model (ModelSEED/ProjectNotebooks), a genome-scale metabolic model of Escherichia coli str. K-12 substr. W3110: 3 reactions and 7 genes.

1. (S)-3-Hydroxybutanoyl-CoA hydro-lyase, EC 4.2.1.17
   (S)-3-Hydroxybutyryl-CoA ⇌ H2O + Crotonyl-CoA  (cytosol)
   Genes: (peg.2277) or (peg.3292)

2. Butanoyl-CoA:(acceptor) 2,3-oxidoreductase, EC 1.3.1.44
   NADH + H+ + Crotonyl-CoA → NAD + Butyryl-CoA  (cytosol)
   Genes: peg.212

3. Acetyl-CoA:formate C-acetyltransferase, EC 2.3.1.54
   Acetyl-CoA + Formate ⇌ CoA + Pyruvate  (cytosol)
   Genes: (peg.2997) or (peg.3195) or (peg.790) or (peg.869)

Subsystem: Butanol Biosynthesis